Folate Metabolism in an organism or community that the file does not name
Subsystem of M4_S151.asm1 (Gibbons-Lab/2023_cdiff_venturelli), a genome-scale metabolic model of an organism or community that the file does not name. It holds 9 reactions and 8 genes.
The model file names no subsystems; reactions are grouped by the subsystem or pathway that their identifiers have in BiGG, VMH, KEGG or MetaCyc, so a group may be only a fragment of its pathway.

1. Formimidoyltransferase cyclodeaminase reversible (FTCD), EC 4.3.1.4
   5-Formiminotetrahydrofolate + 2 H+ -> 5,10-Methenyltetrahydrofolate + Ammonium  (cytosol)
   Genes: M4_S151_k141_21_97

2. Methenyltetrahydrofolate cyclohydrolase (MTHFC), EC 1.5.1.15, 3.5.4.9
   H2O + 5,10-Methenyltetrahydrofolate <-> 10-Formyltetrahydrofolate + H+  (cytosol)
   Genes: M4_S151_k141_21_97

3. Methylenetetrahydrofolate dehydrogenase (NADP) (MTHFD), EC 1.5.1.5
   5,10-Methylenetetrahydrofolate + NADP+ <-> 5,10-Methenyltetrahydrofolate + NADPH  (cytosol)
   Genes: M4_S151_k141_21_98

4. Tetrahydrofolate aminomethyltransferase (THFAT), EC 2.1.2.10
   H2O + 5,10-Methenyltetrahydrofolate -> 5-Formyltetrahydrofolate + H+  (cytosol)
   Genes: M4_S151_k141_16_60 or M4_S151_k141_7_13

5. 5 formethyltetrahydrofolate cyclo ligase (FTHFCL), EC 6.3.3.2
   5-Formyltetrahydrofolate + ATP -> ADP + 5,10-Methenyltetrahydrofolate + Phosphate  (cytosol)
   Genes: M4_S151_k141_46_42

6. Formate-tetrahydrofolate ligase (FTHFLi), EC 6.3.4.3
   ATP + Formate + 5,6,7,8-Tetrahydrofolate -> 10-Formyltetrahydrofolate + ADP + Phosphate  (cytosol)
   Genes: M4_S151_k141_21_96

7. Glycolaldehyde dehydrogenase (GCALDD), EC 1.2.1.21
   Glycolaldehyde + H2O + NAD+ -> Glycolate + 2 H+ + NADH  (cytosol)
   Genes: M4_S151_k141_76_134

8. Methylenetetrahydrofolate dehydrogenase  NAD (MTHFD2i), EC 1.5.1.15
   5,10-Methylenetetrahydrofolate + NAD+ -> 5,10-Methenyltetrahydrofolate + NADH  (cytosol)
   Genes: M4_S151_k141_21_98

9. 5,10-methylenetetrahydrofolate reductase (NADH) (MTHFR2), EC 1.5.1.20
   2 H+ + 5,10-Methylenetetrahydrofolate + NADH -> 5-Methyltetrahydrofolate + NAD+  (cytosol)
   Genes: M4_S151_k141_21_100

Genes: M4_S151_k141_21_97, M4_S151_k141_46_42, M4_S151_k141_21_96, M4_S151_k141_76_134, M4_S151_k141_21_98, M4_S151_k141_21_100, M4_S151_k141_16_60, M4_S151_k141_7_13